Pentose and glucuronate interconversions - Sphingobium sp. RSMS
KEGG pathway sprs00040
Organism: Sphingobium sp. RSMS (Prokaryotes > Bacteria > Alphaproteobacteria > Sphingobium)
The steps and any description are KEGG's general ones. This genome's genes are matched to them by orthology.
Only part of this genome's gene assignments is listed here.
Class: Metabolism > Carbohydrate metabolism

## Reactions
* D-Glucose 1-phosphate => UDP-glucose. UTP + D-Glucose 1-phosphate <=> Diphosphate + UDP-glucose (R00289, EC 2.7.7.9). Catalysed by UTP--glucose-1-phosphate uridylyltransferase: EGM87_15810.
* D-Glucuronate <=> D-Fructuronate (R01482, EC 5.3.1.12). Catalysed by glucuronate isomerase: uxaC (EGM87_19315).
* D-Galacturonate <=> D-Tagaturonate (R01983, EC 5.3.1.12). Catalysed by glucuronate isomerase: uxaC.
* D-Xylonolactone <=> D-Xylonate. D-Xylonolactone + H2O <=> D-Xylonate (R02427, EC 3.1.1.110). Catalysed by xylono-1,5-lactonase: EGM87_08405.
* D-Ribulose 5-phosphate <=> D-Xylulose 5-phosphate (R01529, EC 5.1.3.1). Catalysed by ribulose-phosphate 3-epimerase: rpe (EGM87_15335).
